Cecum.out.p_ctg.gfa.seq.fa.len.linear.fa.bin.510 (ParkinsonLab/ChickenGIT_modeling): formaldehyde assimilation I (serine pathway)
Organism: an organism or community that the file does not name
5 reactions and 2 genes.

1. 2-phospho-D-glycerate hydro-lyase (phosphoenolpyruvate-forming) (rxn00459_c0), EC 4.2.1.11
   2-Phospho-D-glycerate <-> H2O + Phosphoenolpyruvate  (cytosol)
   Genes: sequence_1_416737_415490

2. 2-Phospho-D-glycerate 2,3-phosphomutase (rxn01106_c0), EC 5.4.2.12
   2-Phospho-D-glycerate <-> 3-Phosphoglycerate  (cytosol)
   Genes: sequence_2_149544_151058

3. 3-Phospho-D-erythronate hydro-lyase (rxn02936_c0), EC 4.2.1.11
   3-Phospho-D-erythronate <-> H2O + Phosphoenol-4-deoxy-3-tetrulosonate  (cytosol)
   Genes: sequence_1_416737_415490

4. 5,10-Methylenetetrahydrofolate:glycine hydroxymethyltransferase (rxn00692_c0), EC 2.1.2.1
   H2O + Glycine + 5-10-Methylenetetrahydrofolate <-> Tetrahydrofolate + L-Serine  (cytosol)

5. 5,10-methylenetetrahydromethanopterin:glycine hydroxymethyltransferase (rxn15964_c0), EC 2.1.2.1
   L-Serine + H4MPT -> H2O + Glycine + 5,10-Methylenetetrahydromethanopterin  (cytosol) Closed in the default model.